Fluorobenzoate degradation in Escherichia coli O104 H4 str 11 03439
Subsystem of AGORA2 Escherichia coli O104 H4 str 11 03439, a genome-scale metabolic model of Escherichia coli O104 H4 str 11 03439, version 2.01. It holds 3 reactions and 1 gene.

1. 3-fluorocyclohexadiene-cis,cis-1,2-diol-1-carboxylate:NAD+oxidoreductase (decarboxylating) (3FCHDCOR)
   3-Fluorocyclohexadiene-cis,cis-1,2-diol-1-carboxylate + NAD+ => 3-Fluorocatechol + CO2 + NADH  (cytosol)
   Genes: WP_000347664.1

2. 4-fluorocyclohexadiene-cis,cis-1,2-diol-1-carboxylate:NAD+oxidoreductase (decarboxylating) (4FCHDCOR)
   4-Fluorocyclohexadiene-cis,cis-1,2-diol-1-carboxylate + NAD+ <=> 4-Fluorocatechol + CO2 + NADH  (cytosol)
   Genes: WP_000347664.1

3. 5-Fluorocyclohexadiene-cis,cis-1,2-diol-1-carboxylate:NAD+oxidoreductase (decarboxylating) (5FCHDCOR)
   5-Fluorocyclohexadiene-cis,cis-1,2-diol-1-carboxylate + NAD+ <=> 4-Fluorocatechol + CO2 + NADH  (cytosol)
   Genes: WP_000347664.1